Plasmodium knowlesi strain H_GCF_000006355.2.seed (wupeng1998/PEAR): One carbon pool by folate
Organism: Plasmodium knowlesi strain H
3 reactions and 1 gene.
The model file names no subsystems; reactions are grouped by the subsystem or pathway that their identifiers have in BiGG, VMH, KEGG or MetaCyc, so a group may be only a fragment of its pathway.

reaction | equation | compartment | EC | gene rule | PMID
S-Aminomethyldihydrolipoylprotein:(6S)-tetrahydrofolate aminomethyltransferase (ammonia-forming) | H2O + 5-10-Methenyltetrahydrofolate <=> H+ + 5-Formyltetrahydrofolate | cytosol | 2.1.2.10 | XP_002262442.1 | -
5,6,7,8-Tetrahydrofolate:NADP+ oxidoreductase | NADPH + H+ + Dihydrofolate => NADP + Tetrahydrofolate | cytosol | 1.5.1.3 | - | -
Formate:tetrahydrofolate ligase (ADP-forming) | ATP + Formate + Tetrahydrofolate => ADP + Phosphate + 10-Formyltetrahydrofolate | cytosol | 6.3.4.3 | - | -